Histidine metabolism in Prevotella pallens
Subsystem of 60133.73 (emmamglass/ProbioticsAndWomensHealth), a genome-scale metabolic model of Prevotella pallens. It holds 6 reactions and 5 genes.
The model file names no subsystems; reactions are grouped by the subsystem or pathway that their identifiers have in BiGG, VMH, KEGG or MetaCyc, so a group may be only a fragment of its pathway.
The model names genes by KEGG entries, such as tpi:TREPR_3204. These are probably homologs, not this organism's own genes.

1. Histidinol dehydrogenase (rxn19896_c), EC 1.1.1.23
   L-Histidinol + NAD <-> NADH + H+ + L-Histidinal  (cytosol)
   Genes: tpi:TREPR_3204

2. Histidinal dehydrogenase (rxn19892_c), EC 1.1.1.23
   L-Histidinal + H2O + NAD <-> NADH + 2 H+ + L-Histidine  (cytosol)
   Genes: tpi:TREPR_3204

3. L-Histidine Ammonia-Lyase (Urocanate-Forming) (rxn00867_c), EC 4.3.1.3
   L-Histidine -> Urocanate + NH3  (cytosol)
   Genes: pit:PIN17_A1824

4. 4,5-Dihydro-4-oxo-5-imidazolepropanoate hydro-lyase (rxn02085_c), EC 4.2.1.49
   4-Imidazolone-5-propanoate <-> H2O + Urocanate  (cytosol)
   Genes: pit:PIN17_A1823

5. 4-imidazolone-5-propanoate amidohydrolase (rxn01642_c), EC 3.5.2.7
   H2O + 4-Imidazolone-5-propanoate -> N-Formimino-L-glutamate  (cytosol)
   Genes: pit:PIN17_A1825

6. 5-Formiminotetrahydrofolate:L-glutamate N-formiminotransferase (rxn01641_c), EC 2.1.2.5
   5-Formiminotetrahydrofolate + L-Glutamate <-> Tetrahydrofolate + N-Formimino-L-glutamate  (cytosol)
   Genes: pit:PIN17_A1822